Generic genome-scale metabolic model of Homo sapiens (QuantitativeBiology/ai-hackathon-humangem): genome-scale metabolic model of Homo sapiens
File ACH-003383_human2-2.1.1_F0R1.xml.gz in the GitHub repository QuantitativeBiology/ai-hackathon-humangem.
note: Genome-scale metabolic models are valuable tools to study metabolism and provide a scaffold for the integrative analysis of omics data. This is the latest version of Human-GEM, which is a genome-scale metabolic model of a generic human cell. The objective of Human-GEM is to serve as a community model for enabling integrative and mechanistic studies of human metabolism.
release_status: demo, not a release
medium_source_tier: generic Ham's (GR task); line medium tiers not applied in demo
git_commit: 7b22d8baaea88f8ca6d77ea51eeb107cd5a97370
input_shas: {"Human-GEM.xml": "5aa161fbd52e79051dc445d87965db0716219d95ef1a6f0a8c5bd51fd60e075c", "builds.tsv": "5307c50359b698b0edc433bc431f33972fd264f31ba43b70ff26db28a2b49110", "metabolicTasks_Essential.txt": "d0c58503fc44d1eb49ea1b89f4cc90930a06bcd2c3972083c0986cfb126a0f18"}
repaired_reactions: not_recorded

The model has 12748 reactions, 8374 metabolites and 2870 genes. Metabolites by compartment: cytosol 3298, extracellular 1654, endoplasmic reticulum 968, mitochondria 931, peroxisome 502, lysosome 449, Golgi apparatus 358, nucleus 212, inner mitochondria 2.

Subsystems (reactions, genes):
- Transport reactions: 4018, 538
- Exchange/demand reactions: 1652, 0
- Drug metabolism: 572, 54
- Fatty acid oxidation: 437, 70
- Peptide metabolism: 251, 6
- Bile acid biosynthesis: 233, 87
- Formation and hydrolysis of cholesterol esters: 179, 4
- Leukotriene metabolism: 170, 180
- Isolated: 155, 509
- Phenylalanine, tyrosine and tryptophan biosynthesis: 155, 120
- Xenobiotics metabolism: 155, 106
- Arachidonic acid metabolism: 138, 105
- Carnitine shuttle (endoplasmic reticular): 131, 6
- Nucleotide metabolism: 125, 148
- Sphingolipid metabolism: 125, 118
- Carnitine shuttle (mitochondrial): 112, 7
- Purine metabolism: 109, 130
- Glycerophospholipid metabolism: 103, 108
- Arginine and proline metabolism: 98, 56
- N-glycan metabolism: 95, 69
- Retinol metabolism: 94, 122
- Inositol phosphate metabolism: 93, 99
- Steroid metabolism: 90, 62
- Miscellaneous: 81, 104
- Tyrosine metabolism: 77, 50
- Glycerolipid metabolism: 76, 64
- Keratan sulfate degradation: 76, 13
- Pyrimidine metabolism: 76, 63
- Fatty acid biosynthesis: 75, 26
- Omega-3 fatty acid metabolism: 74, 52
- Acyl-CoA hydrolysis: 68, 9
- Fatty acid activation (cytosolic): 67, 14
- Prostaglandin biosynthesis: 67, 48
- Estrogen metabolism: 66, 65
- Folate metabolism: 64, 18
- Glycine, serine and threonine metabolism: 60, 57
- Eicosanoid metabolism: 59, 41
- Omega-6 fatty acid metabolism: 59, 38
- Keratan sulfate biosynthesis: 59, 21
- Carnitine shuttle (cytosolic): 57, 3
- Beta oxidation of even-chain fatty acids (mitochondrial): 57, 15
- Fatty acid activation (endoplasmic reticular): 55, 10
- Cholesterol metabolism: 53, 30
- Valine, leucine, and isoleucine metabolism: 52, 57
- Glycosphingolipid biosynthesis-lacto and neolacto series: 51, 27
- Pool reactions: 48, 11
- Beta oxidation of even-chain fatty acids (peroxisomal): 48, 10
- Cysteine and methionine metabolism: 46, 42
- Blood group biosynthesis: 45, 20
- Chondroitin / heparan sulfate biosynthesis: 45, 43
- Chondroitin sulfate degradation: 44, 16
- Fatty acid metabolism: 44, 10
- Vitamin E metabolism: 43, 81
- Glycolysis / Gluconeogenesis: 43, 69
- Lysine metabolism: 42, 50
- Alanine, aspartate and glutamate metabolism: 42, 35
- Starch and sucrose metabolism: 38, 28
- Beta oxidation of odd-chain fatty acids (mitochondrial): 38, 11
- Beta oxidation of unsaturated fatty acids (n-9) (peroxisomal): 38, 9
- Amino sugar and nucleotide sugar metabolism: 38, 31
- Glycosphingolipid biosynthesis-ganglio series: 37, 25
- Nicotinate and nicotinamide metabolism: 36, 43
- Androgen metabolism: 36, 22
- Linoleate metabolism: 35, 59
- Protein degradation: 35, 18
- Tricarboxylic acid cycle and glyoxylate/dicarboxylate metabolism: 34, 44
- Bile acid recycling: 33, 16
- Pyruvate metabolism: 32, 44
- Fatty acid biosynthesis (even-chain): 32, 6
- Fatty acid biosynthesis (unsaturated): 32, 15
- Glycosylphosphatidylinositol (GPI)-anchor biosynthesis: 31, 27
- Heparan sulfate degradation: 30, 13
- Fatty acid biosynthesis (odd-chain): 29, 1
- Porphyrin metabolism: 28, 22
- Cholesterol biosynthesis 1 (Bloch pathway): 27, 19
- Biopterin metabolism: 27, 12
- Vitamin D metabolism: 26, 8
- Pentose phosphate pathway: 26, 25
- Propanoate metabolism: 25, 31
- Glycosphingolipid metabolism: 25, 60
- Pantothenate and CoA metabolism: 25, 13
- Protein assembly: 24, 13
- Fructose and mannose metabolism: 23, 27
- Metabolism of other amino acids: 23, 27
- Beta oxidation of poly-unsaturated fatty acids (mitochondrial): 22, 8
- Beta oxidation of unsaturated fatty acids (n-9) (mitochondrial): 21, 12
- Aminoacyl-tRNA biosynthesis: 21, 21
- Acylglycerides metabolism: 20, 37
- Phosphatidylinositol phosphate metabolism: 20, 21
- Fatty acid elongation (even-chain): 20, 15
- Beta oxidation of phytanic acid (peroxisomal): 20, 14
- Histidine metabolism: 20, 43
- Serotonin and melatonin biosynthesis: 20, 41
- Galactose metabolism: 19, 22
- O-glycan metabolism: 19, 31
- Terpenoid backbone biosynthesis: 18, 15
- Beta oxidation of di-unsaturated fatty acids (n-6) (peroxisomal): 18, 10
- Beta oxidation of di-unsaturated fatty acids (n-6) (mitochondrial): 18, 13
- Artificial reactions: 17, 0
- Tryptophan metabolism: 17, 21
- Beta oxidation of unsaturated fatty acids (n-7) (mitochondrial): 17, 12
- Glutathione metabolism: 17, 32
- Beta-alanine metabolism: 16, 18
- Ether lipid metabolism: 16, 42
- Cholesterol biosynthesis 3 (Kandustch-Russell pathway): 16, 9
- Pentose and glucuronate interconversions: 16, 10
- Ascorbate and aldarate metabolism: 15, 10
- Sulfur metabolism: 14, 25
- Beta oxidation of branched-chain fatty acids (mitochondrial): 13, 9
- Biotin metabolism: 12, 2
- Butanoate metabolism: 12, 16
- Fatty acid elongation (odd-chain): 12, 15
- Fatty acid desaturation (even-chain): 12, 5
- Dietary fiber binding: 12, 0
- Glycosphingolipid biosynthesis-globo series: 11, 14
- Glucocorticoid biosynthesis: 11, 8
- Vitamin B6 metabolism: 11, 7
- Ubiquinone synthesis: 10, 3
- Vitamin A metabolism: 10, 7
- ROS detoxification: 10, 4
- Oxidative phosphorylation: 10, 101
- C5-branched dibasic acid metabolism: 9, 6
- Carnitine shuttle (peroxisomal): 8, 6
- Beta oxidation of unsaturated fatty acids (n-7) (peroxisomal): 8, 9
- Protein modification: 8, 8
- Thiamine metabolism: 7, 6
- Riboflavin metabolism: 7, 9
- Phenylalanine metabolism: 6, 3
- Lipoic acid metabolism: 5, 11
- Cholesterol biosynthesis 2: 4, 3
- Ubiquinone and other terpenoid-quinone biosynthesis: 4, 1
- Heme degradation: 3, 3
- Vitamin B12 metabolism: 3, 2
- Alkaloids biosynthesis: 2, 0
- Vitamin C metabolism: 2, 3
- Fatty acid desaturation (odd-chain): 2, 2
- Vitamin B2 metabolism: 2, 2
- Hippurate metabolism: 2, 0
- octane oxidation: 2, 3
- Toluene degradation: 2, 1
- Insect hormone biosynthesis: 2, 1
- Urea cycle: 1, 0
- Beta oxidation of odd-chain fatty acids (peroxisomal): 1, 0
- Glyoxylate and dicarboxylate metabolism: 1, 2
- Triacylglycerol synthesis: 1, 0
- Fatty acid degradation: 1, 1

Biomass reaction alanine to biomass conversion: alanine [cytosol] + arginine [cytosol] + asparagine [cytosol] + aspartate [cytosol] + cholesterol [cytosol] + cholesterol-ester pool [endoplasmic reticulum] + CL pool [cytosol] + cofactors and vitamins [cytosol] + cysteine [cytosol] + DNA [nucleus] + DNA-5-methylcytosine [nucleus] + glutamate [cytosol] + glutamine [cytosol] + glycine [cytosol] + histidine [cytosol] + isoleucine [cytosol] + leucine [cytosol] + lipid droplet [cytosol] + lysine [cytosol] + methionine [cytosol] + phenylalanine [cytosol] + phosphatidate-LD-TAG pool [cytosol] + PI pool [cytosol] + proline [cytosol] + RNA [cytosol] + serine [cytosol] + SM pool [cytosol] + threonine [cytosol] + tryptophan [cytosol] + tyrosine [cytosol] + valine [cytosol] + glycogen [cytosol] => biomass [cytosol]

Biomass reaction Generic Human Biomass Reaction: 0.505626 alanine [cytosol] + 0.35926 arginine [cytosol] + 0.279425 asparagine [cytosol] + 0.352607 aspartate [cytosol] + 20.7045 ATP [cytosol] + 0.020401 cholesterol [cytosol] + 0.011658 CL pool [cytosol] + 0.039036 CTP [cytosol] + 0.046571 cysteine [cytosol] + 0.013183 dATP [nucleus] + 0.009442 dCTP [nucleus] + 0.009898 dGTP [nucleus] + 0.013091 dTTP [nucleus] + 0.275194 glucose-6-phosphate [cytosol] + 0.385872 glutamate [cytosol] + 0.325996 glutamine [cytosol] + 0.538891 glycine [cytosol] + 0.036117 GTP [cytosol] + 20.6508 H2O [cytosol] + 0.126406 histidine [cytosol] + 0.286078 isoleucine [cytosol] + 0.545544 leucine [cytosol] + 0.592114 lysine [cytosol] + 0.153018 methionine [cytosol] + 0.154463 PC-LD pool [cytosol] + 0.055374 PE-LD pool [cytosol] + 0.002914 PG-CL pool [cytosol] + 0.259466 phenylalanine [cytosol] + 0.023315 PI pool [cytosol] + 0.412484 proline [cytosol] + 0.005829 PS-LD pool [cytosol] + 0.392525 serine [cytosol] + 0.017486 SM pool [cytosol] + 0.31269 threonine [cytosol] + 0.013306 tryptophan [cytosol] + 0.159671 tyrosine [cytosol] + 0.053446 UTP [cytosol] + 0.352607 valine [cytosol] => 20.6508 ADP [cytosol] + 20.6508 H+ [cytosol] + 20.6508 Pi [cytosol] + biomass [cytosol]